84110.0 (lanl/friendlyNets): Biotin metabolism
Organism: Slackia heliotrinireducens
5 reactions and 1 gene.
The model file names no subsystems; reactions are grouped by the subsystem or pathway that their identifiers have in BiGG, VMH, KEGG or MetaCyc, so a group may be only a fragment of its pathway.

1. Biotin:CoA ligase (AMP-forming) (rxn00792_c0), EC 6.2.1.11, 6.3.4.10, 6.3.4.11
   BIOT + ATP → PPi + Biotinyl-5-AMP  (cytosol)
   Genes: VEG98711.1

2. Biotinyl-5'-AMP:apo-[carboxylase] ligase (AMP-forming) (rxn06864_c0), EC 6.3.4.10, 6.3.4.11, 6.3.4.15
   Biotinyl-5-AMP + Apo-[carboxylase] ⇌ AMP + H+ + Holo-[carboxylase]  (cytosol)
   Genes: VEG98711.1

3. pimelyl-[acyl-carrier protein] methyl ester hydrolase (rxn16573_c0), EC 3.1.1.85
   O-[S-(6-methoxycarbonylhexanoyl)pantetheine-4'-phosphoryl]-L-serine(1-) residue + H2O → Methanol + 7-Hydroxy-7-oxoheptanoyl-[acyl-carrier protein]  (cytosol)

4. RXN-11484 (rxn21864_c0), EC 2.3.1.47
   L-Alanine + H+ + 7-Hydroxy-7-oxoheptanoyl-[acyl-carrier protein] → CO2 + 8-Amino-7-oxononanoate + ACP  (cytosol)

5. S-Adenosyl-L-methionine:8-amino-7-oxononanoate aminotransferase (rxn02312_c0), EC 2.6.1.62
   8-Amino-7-oxononanoate + S-Adenosyl-L-methionine → 7-8-Diaminononanoate + S-Adenosyl-4-methylthio-2-oxobutanoate  (cytosol)